A KEGG organism pathway
Organism: Salmo trutta (river trout) (Eukaryotes > Animals > Fishes > other Teleostei) (part 5 of 12)
Genes are placed on KEGG's reference pathway by orthology. The organism may not use every step.

Reaction sequence 81 (genes listed for only part of it):
(4) 4-Cholesten-7alpha,12alpha-diol-3-one <=> 7alpha,12alpha-Dihydroxy-5beta-cholestan-3-one. 7alpha,12alpha-Dihydroxy-5beta-cholestan-3-one + NADP+ <=> 4-Cholesten-7alpha,12alpha-diol-3-one + NADPH + H+ (R04823, EC 1.3.1.3). Catalysed by 3-oxo-5-beta-steroid 4-dehydrogenase: akr1d1 (115196975).
(5) 7alpha,12alpha-Dihydroxy-5beta-cholestan-3-one <=> 3alpha,7alpha,12alpha-Trihydroxy-5beta-cholestane. Reaction R04824 or R04825. No gene is listed for this step.
(6) 3alpha,7alpha,12alpha-Trihydroxy-5beta-cholestane <=> 3alpha,7alpha,12alpha,26-Tetrahydroxy-5beta-cholestane. 3alpha,7alpha,12alpha-Trihydroxy-5beta-cholestane + Oxygen + 2 H+ + 2 Reduced adrenal ferredoxin <=> 3alpha,7alpha,12alpha,26-Tetrahydroxy-5beta-cholestane + H2O + 2 Oxidized adrenal ferredoxin (R04807, EC 1.14.15.15). Catalysed by cholestanetriol 26-monooxygenase: cyp27a1.1 (115156161), 115160652, 115160949, 115160950, 115179454, 115196033.
(7) 3alpha,7alpha,12alpha,26-Tetrahydroxy-5beta-cholestane <=> 3alpha,7alpha,12alpha-Trihydroxy-5beta-cholestan-26-al (R08759, EC 1.14.15.15). Catalysed by cholestanetriol 26-monooxygenase: cyp27a1.1, 115160652, 115160949, 115160950, 115179454, 115196033.
(8) 3alpha,7alpha,12alpha-Trihydroxy-5beta-cholestan-26-al <=> 3alpha,7alpha,12alpha-Trihydroxy-5beta-cholestanoate. 3alpha,7alpha,12alpha-Trihydroxy-5beta-cholestan-26-al + Oxygen + 2 H+ + 2 Reduced adrenal ferredoxin <=> 3alpha,7alpha,12alpha-Trihydroxy-5beta-cholestanoate + H2O + 2 Oxidized adrenal ferredoxin (R08761, EC 1.14.15.15). Catalysed by cholestanetriol 26-monooxygenase: cyp27a1.1, 115160652, 115160949, 115160950, 115179454, 115196033.
(9) 3alpha,7alpha,12alpha-Trihydroxy-5beta-cholestanoate <=> (25R)-3alpha,7alpha,12alpha-Trihydroxy-5beta-cholestan-26-oyl-CoA. Reaction R08733. No gene is listed for this step.
(10) (25R)-3alpha,7alpha,12alpha-Trihydroxy-5beta-cholestan-26-oyl-CoA <=> (25S)-3alpha,7alpha,12alpha-Trihydroxy-5beta-cholestan-26-oyl-CoA (R08734, EC 5.1.99.4). Catalysed by alpha-methylacyl-CoA racemase: amacr (115159327).
(11) (25S)-3alpha,7alpha,12alpha-Trihydroxy-5beta-cholestan-26-oyl-CoA <=> (24E)-3alpha,7alpha,12alpha-Trihydroxy-5beta-cholest-24-enoyl-CoA. Reaction R08735. No gene is listed for this step.
(12) (24E)-3alpha,7alpha,12alpha-Trihydroxy-5beta-cholest-24-enoyl-CoA <=> (24R,25R)-3alpha,7alpha,12alpha,24-Tetrahydroxy-5beta-cholestanoyl-CoA. (24R,25R)-3alpha,7alpha,12alpha,24-Tetrahydroxy-5beta-cholestanoyl-CoA <=> (24E)-3alpha,7alpha,12alpha-Trihydroxy-5beta-cholest-24-enoyl-CoA + H2O (R04813, EC 4.2.1.107). Catalysed by (3R)-3-hydroxyacyl-CoA dehydrogenase / 3a,7a,12a-trihydroxy-5b-cholest-24-enoyl-CoA hydratase / enoyl-CoA hydratase 2: hsd17b4.
(13) (24R,25R)-3alpha,7alpha,12alpha,24-Tetrahydroxy-5beta-cholestanoyl-CoA <=> 3alpha,7alpha,12alpha-Trihydroxy-5beta-24-oxocholestanoyl-CoA. (24R,25R)-3alpha,7alpha,12alpha,24-Tetrahydroxy-5beta-cholestanoyl-CoA + NAD+ <=> 3alpha,7alpha,12alpha-Trihydroxy-5beta-24-oxocholestanoyl-CoA + NADH + H+ (R04812, EC 1.1.1.-). Catalysed by (3R)-3-hydroxyacyl-CoA dehydrogenase / 3a,7a,12a-trihydroxy-5b-cholest-24-enoyl-CoA hydratase / enoyl-CoA hydratase 2: hsd17b4.
(14) 3alpha,7alpha,12alpha-Trihydroxy-5beta-24-oxocholestanoyl-CoA <=> Choloyl-CoA. Propanoyl-CoA + Choloyl-CoA <=> CoA + 3alpha,7alpha,12alpha-Trihydroxy-5beta-24-oxocholestanoyl-CoA (R03719, EC 2.3.1.176). Catalysed by sterol carrier protein 2: scp2a.
(15) Choloyl-CoA <=> Cholic acid. Choloyl-CoA + H2O <=> Cholic acid + CoA (R07296, EC 3.1.2.27). Catalysed by bile acid-CoA:amino acid N-acyltransferase: 115208005; acyl-CoA thioesterase 8: acot8 (115207230).
(16) From the product of step 2: 7alpha-Hydroxycholest-4-en-3-one <=> 7alpha-Hydroxy-5beta-cholestan-3-one. 7alpha-Hydroxy-5beta-cholestan-3-one + NADP+ <=> 7alpha-Hydroxycholest-4-en-3-one + NADPH + H+ (R04817, EC 1.3.1.3). Catalysed by 3-oxo-5-beta-steroid 4-dehydrogenase: akr1d1.
(17) 7alpha-Hydroxy-5beta-cholestan-3-one <=> 3alpha,7alpha-Dihydroxy-5beta-cholestane. Reaction R04818 or R04819. No gene is listed for this step.
(18) 3alpha,7alpha-Dihydroxy-5beta-cholestane <=> 3alpha,7alpha,26-Trihydroxy-5beta-cholestane. 3alpha,7alpha-Dihydroxy-5beta-cholestane + Oxygen + 2 H+ + 2 Reduced adrenal ferredoxin <=> 3alpha,7alpha,26-Trihydroxy-5beta-cholestane + H2O + 2 Oxidized adrenal ferredoxin (R04806, EC 1.14.15.15). Catalysed by cholestanetriol 26-monooxygenase: cyp27a1.1, 115160652, 115160949, 115160950, 115179454, 115196033.
(19) 3alpha,7alpha,26-Trihydroxy-5beta-cholestane <=> 3alpha,7alpha-Dihydroxy-5beta-cholestan-26-al (R08758, EC 1.14.15.15). Catalysed by cholestanetriol 26-monooxygenase: cyp27a1.1, 115160652, 115160949, 115160950, 115179454, 115196033.
(20) 3alpha,7alpha-Dihydroxy-5beta-cholestan-26-al <=> 3alpha,7alpha-Dihydroxy-5beta-cholestanate. 3alpha,7alpha-Dihydroxy-5beta-cholestan-26-al + Oxygen + 2 H+ + 2 Reduced adrenal ferredoxin <=> 3alpha,7alpha-Dihydroxy-5beta-cholestanate + H2O + 2 Oxidized adrenal ferredoxin (R08760, EC 1.14.15.15). Catalysed by cholestanetriol 26-monooxygenase: cyp27a1.1, 115160652, 115160949, 115160950, 115179454, 115196033.
(21) 3alpha,7alpha-Dihydroxy-5beta-cholestanate <=> (25R)-3alpha,7alpha-Dihydroxy-5beta-cholestanoyl-CoA. Reaction R08738. No gene is listed for this step.
(22) (25R)-3alpha,7alpha-Dihydroxy-5beta-cholestanoyl-CoA <=> (25S)-3alpha,7alpha-Dihydroxy-5beta-cholestanoyl-CoA (R08739, EC 5.1.99.4). Catalysed by alpha-methylacyl-CoA racemase: amacr.
(23) (25S)-3alpha,7alpha-Dihydroxy-5beta-cholestanoyl-CoA <=> (24E)-3alpha,7alpha-Dihydroxy-5beta-cholest-24-enoyl-CoA. Reaction R08740. No gene is listed for this step.
(24) (24E)-3alpha,7alpha-Dihydroxy-5beta-cholest-24-enoyl-CoA <=> (24R,25R)-3alpha,7alpha,24-Trihydroxy-5beta-cholestanoyl-CoA. (24E)-3alpha,7alpha-Dihydroxy-5beta-cholest-24-enoyl-CoA + H2O <=> (24R,25R)-3alpha,7alpha,24-Trihydroxy-5beta-cholestanoyl-CoA (R04809, EC 4.2.1.107). Catalysed by (3R)-3-hydroxyacyl-CoA dehydrogenase / 3a,7a,12a-trihydroxy-5b-cholest-24-enoyl-CoA hydratase / enoyl-CoA hydratase 2: hsd17b4.
(25) (24R,25R)-3alpha,7alpha,24-Trihydroxy-5beta-cholestanoyl-CoA <=> 3alpha,7alpha-Dihydroxy-5beta-24-oxocholestanoyl-CoA. (24R,25R)-3alpha,7alpha,24-Trihydroxy-5beta-cholestanoyl-CoA + NAD+ <=> 3alpha,7alpha-Dihydroxy-5beta-24-oxocholestanoyl-CoA + NADH + H+ (R04810, EC 1.1.1.-). Catalysed by (3R)-3-hydroxyacyl-CoA dehydrogenase / 3a,7a,12a-trihydroxy-5b-cholest-24-enoyl-CoA hydratase / enoyl-CoA hydratase 2: hsd17b4.
(26) 3alpha,7alpha-Dihydroxy-5beta-24-oxocholestanoyl-CoA <=> Chenodeoxycholoyl-CoA. Propanoyl-CoA + Chenodeoxycholoyl-CoA <=> CoA + 3alpha,7alpha-Dihydroxy-5beta-24-oxocholestanoyl-CoA (R04811, EC 2.3.1.176). Catalysed by sterol carrier protein 2: scp2a.
(27) Chenodeoxycholoyl-CoA <=> Chenodeoxycholate. Chenodeoxycholate + CoA <=> Chenodeoxycholoyl-CoA + H2O (R03974, EC 3.1.2.27). Catalysed by bile acid-CoA:amino acid N-acyltransferase: 115208005; acyl-CoA thioesterase 8: acot8.

Reaction sequence 82 (genes listed for only part of it):
(1) trans,trans-Farnesyl diphosphate <=> Presqualene diphosphate. 2 trans,trans-Farnesyl diphosphate <=> Diphosphate + Presqualene diphosphate (R00702, EC 2.5.1.21). Catalysed by farnesyl-diphosphate farnesyltransferase: fdft1 (115190294).
(2) Presqualene diphosphate <=> Squalene. Presqualene diphosphate + NADPH + H+ <=> Diphosphate + Squalene + NADP+ (R02872, EC 2.5.1.21). Catalysed by farnesyl-diphosphate farnesyltransferase: fdft1.
(3) Squalene <=> (S)-2,3-Epoxysqualene. Reaction R02874. No gene is listed for this step.
(4) (S)-2,3-Epoxysqualene <=> Lanosterol (R03199, EC 5.4.99.7). Catalysed by lanosterol synthase: lss (115156153).
(5) Lanosterol <=> 4,4-Dimethyl-5alpha-cholesta-8,14,24-trien-3beta-ol. Reaction R05640. No gene is listed for this step.
(6) 4,4-Dimethyl-5alpha-cholesta-8,14,24-trien-3beta-ol <=> 14-Demethyllanosterol. 14-Demethyllanosterol + NADP+ <=> 4,4-Dimethyl-5alpha-cholesta-8,14,24-trien-3beta-ol + NADPH + H+ (R05639, EC 1.3.1.70). Catalysed by Delta14-sterol reductase: tm7sf2 (115154689); Delta14-sterol reductase (lamin-B receptor): lbr (115174736), 115192120.
(7) 14-Demethyllanosterol <=> 4alpha-Methylzymosterol-4-carboxylate. 14-Demethyllanosterol + 6 Ferrocytochrome b5 + 3 Oxygen + 6 H+ <=> 4alpha-Methylzymosterol-4-carboxylate + 6 Ferricytochrome b5 + 4 H2O (R07509, EC 1.14.18.9). Catalysed by methylsterol monooxygenase: msmo1 (115183520).
(8) 4alpha-Methylzymosterol-4-carboxylate <=> 3-Keto-4-methylzymosterol. 4alpha-Methylzymosterol-4-carboxylate + NADP+ <=> 3-Keto-4-methylzymosterol + NADPH + H+ + CO2 (R07494, EC 1.1.1.170). Catalysed by sterol-4alpha-carboxylate 3-dehydrogenase (decarboxylating): 115205673.
(9) 3-Keto-4-methylzymosterol <=> 4alpha-Methylzymosterol. 3-Keto-4-methylzymosterol + NADPH + H+ <=> 4alpha-Methylzymosterol + NADP+ (R07495, EC 1.1.1.270). Catalysed by 17beta-estradiol 17-dehydrogenase / 3beta-hydroxysteroid 3-dehydrogenase: hsd17b7 (115156632).
(10) 4alpha-Methylzymosterol <=> 4alpha-Carboxy-5alpha-cholesta-8,24-dien-3beta-ol. 4alpha-Methylzymosterol + 6 Ferrocytochrome b5 + 3 Oxygen + 6 H+ <=> 4alpha-Carboxy-5alpha-cholesta-8,24-dien-3beta-ol + 6 Ferricytochrome b5 + 4 H2O (R12403, EC 1.14.18.9). Catalysed by methylsterol monooxygenase: msmo1.
(11) 4alpha-Carboxy-5alpha-cholesta-8,24-dien-3beta-ol <=> Zymosterone. 4alpha-Carboxy-5alpha-cholesta-8,24-dien-3beta-ol + NADP+ <=> Zymosterone + NADPH + H+ + CO2 (R12404, EC 1.1.1.170). Catalysed by sterol-4alpha-carboxylate 3-dehydrogenase (decarboxylating): 115205673.
(12) Zymosterone <=> Zymosterol. Zymosterone + NADPH + H+ <=> Zymosterol + NADP+ (R12405, EC 1.1.1.270). Catalysed by 17beta-estradiol 17-dehydrogenase / 3beta-hydroxysteroid 3-dehydrogenase: hsd17b7.
(13) Zymosterol <=> 5alpha-Cholest-8-en-3beta-ol. Zymosterol + NADPH + H+ <=> 5alpha-Cholest-8-en-3beta-ol + NADP+ (R07498, EC 1.3.1.72). Catalysed by Delta24-sterol reductase: dhcr24 (115192413).
(14) 5alpha-Cholest-8-en-3beta-ol <=> Lathosterol. Lathosterol <=> 5alpha-Cholest-8-en-3beta-ol (R03353, EC 5.3.3.5). Catalysed by cholestenol Delta-isomerase: ebp (115165230).
(15) Lathosterol <=> 7-Dehydrocholesterol. Lathosterol + 2 Ferrocytochrome b5 + Oxygen + 2 H+ <=> 7-Dehydrocholesterol + 2 Ferricytochrome b5 + 2 H2O (R07215, EC 1.14.19.20). Catalysed by Delta7-sterol 5-desaturase: sc5d (115148693), 115193389.
(16) 7-Dehydrocholesterol <=> Cholesterol. Reaction R01451 or R01456. No gene is listed for this step.

Reaction sequence 83 (genes listed for only part of it):
(1) D-Ribulose 1,5-bisphosphate <=> 2-Phosphoglycolate + 3-Phospho-D-glycerate. Reaction R03140. No gene is listed for this step.
(2) 2-Phosphoglycolate <=> Glycolate. 2-Phosphoglycolate + H2O <=> Glycolate + Orthophosphate (R01334, EC 3.1.3.18). Catalysed by phosphoglycolate phosphatase: pgp (115201360).
(3) Glycolate + Oxygen <=> Glyoxylate + Hydrogen peroxide (R00475, EC 1.1.3.15). Catalysed by (S)-2-hydroxy-acid oxidase: 115155767, 115161100, hao1 (115162207).
(4) Hydrogen peroxide => Oxygen. 2 Hydrogen peroxide <=> Oxygen + 2 H2O (R00009, EC 1.11.1.6). Catalysed by catalase: 115178817, cat (115197208), 115208531.
(5) From the product of step 3: Glyoxylate + L-Glutamate <=> 2-Oxoglutarate + Glycine. Glycine + 2-Oxoglutarate <=> Glyoxylate + L-Glutamate (R00372, EC 2.6.1.44). Catalysed by alanine-glyoxylate transaminase / (R)-3-amino-2-methylpropionate-pyruvate transaminase: agxt2 (115149465); alanine-glyoxylate transaminase / serine-glyoxylate transaminase / serine-pyruvate transaminase: agxta (115151468), agxtb (115156690).
* Alternative to step 5: Glyoxylate <=> Glycine. L-Alanine + Glyoxylate <=> Pyruvate + Glycine (R00369, EC 2.6.1.44). Catalysed by alanine-glyoxylate transaminase / (R)-3-amino-2-methylpropionate-pyruvate transaminase: agxt2; alanine-glyoxylate transaminase / serine-glyoxylate transaminase / serine-pyruvate transaminase: agxta, agxtb.
(6) Glycine <=> L-Serine. Reaction R00945 (115188902, 115188904, shmt2), as in step 1 of reaction sequence 43.
(7) L-Serine + Glyoxylate <=> Hydroxypyruvate + Glycine (R00588, EC 2.6.1.45). Catalysed by alanine-glyoxylate transaminase / serine-glyoxylate transaminase / serine-pyruvate transaminase: agxta, agxtb.
(8) Hydroxypyruvate <=> D-Glycerate. D-Glycerate + NAD+ <=> Hydroxypyruvate + NADH + H+ (R01388, EC 1.1.1.81). Catalysed by glyoxylate/hydroxypyruvate reductase: 115173400, 115189466, 115189468, 115205327. Alternatively: D-Glycerate + NADP+ <=> Hydroxypyruvate + NADPH + H+ (R01392, EC 1.1.1.79, 1.1.1.81). Catalysed by glyoxylate/hydroxypyruvate reductase: 115173400, 115189466, 115189468, 115205327.
(9) D-Glycerate <=> 3-Phospho-D-glycerate. Reaction R01514. No gene is listed for this step.
(10) From the product of step 7: Glycine <=> Ammonia. Reaction R01221 (115164750, 115199889, 115192726, 115197019, amt, 115152055, 115167273, 115196704, gcshb), as in step 4 of reaction sequence 46.

Reaction sequence 84 (genes listed for only part of it):
(1) Dolichyl phosphate D-mannose + [Protein]-L-serine <=> (Man)1 (Ser/Thr)1. Dolichyl phosphate D-mannose + [Protein]-L-serine <=> Dolichyl phosphate + G13027 (R07620, EC 2.4.1.109). Catalysed by dolichyl-phosphate-mannose-protein mannosyltransferase: pomt2 (115162345), pomt1 (115199786).
(2) (Man)1 (Ser/Thr)1 <=> (GlcNAc)1 (Man)1 (Ser/Thr)1. Reaction R11407. No gene is listed for this step.
(3) (GlcNAc)1 (Man)1 (Ser/Thr)1 <=> O-mannose core M3. G13087 + UDP-N-acetyl-D-galactosamine <=> O-mannose core M3 + UDP (R12292, EC 2.4.1.313). Catalysed by beta-1,3-N-acetylgalactosaminyltransferase 2: b3galnt2 (115155376).
(4) O-mannose core M3 <=> Phospho-core M3. O-mannose core M3 + ATP <=> Phospho-core M3 + ADP (R12293, EC 2.7.1.183). Catalysed by glycoprotein-mannosyl O6-kinase: pomk (115172928).
(5) New starting compound: CTP + D-Ribitol 5-phosphate <=> CDP-ribitol. Reaction R02921. No gene is listed for this step.
(6) CDP-ribitol + Phospho-core M3 <=> (GalNAc)1 (GlcNAc)1 (Man)1 (Rib-ol)1 (P)2 (Ser/Thr)1. Phospho-core M3 + CDP-ribitol <=> G13093 + CMP (R12294, EC 2.7.8.-). Catalysed by fukutin: fktn (115160178).
(7) (GalNAc)1 (GlcNAc)1 (Man)1 (Rib-ol)1 (P)2 (Ser/Thr)1 <=> (GalNAc)1 (GlcNAc)1 (Man)1 (Rib-ol)2 (P)3 (Ser/Thr)1. G13093 + CDP-ribitol <=> G13094 + CMP (R12295, EC 2.7.8.-). Catalysed by fukutin-related protein: 115163002, 115205961.
(8) (GalNAc)1 (GlcNAc)1 (Man)1 (Rib-ol)2 (P)3 (Ser/Thr)1 <=> (GalNAc)1 (GlcNAc)1 (Man)1 (Rib-ol)2 (Xyl)1 (P)3 (Ser/Thr)1. UDP-D-xylose + G13094 <=> UDP + G13095 (R12244, EC 2.4.2.61). Catalysed by alpha-dystroglycan beta1,4-xylosyltransferase: rxylt1 (115152203), 115197402.
(9) (GalNAc)1 (GlcNAc)1 (Man)1 (Rib-ol)2 (Xyl)1 (P)3 (Ser/Thr)1 <=> (GalNAc)1 (GlcA)1 (GlcNAc)1 (Man)1 (Rib-ol)2 (Xyl)1 (P)3 (Ser/Thr)1. G13095 + UDP-D-glucuronate <=> G13096 + UDP (R12296, EC 2.4.1.-). Catalysed by beta-1,4-glucuronyltransferase 1: 115194461.
(10) (GalNAc)1 (GlcA)1 (GlcNAc)1 (Man)1 (Rib-ol)2 (Xyl)1 (P)3 (Ser/Thr)1 <=> (GalNAc)1 (GlcA)1 (GlcNAc)1 (Man)1 (Rib-ol)2 (Xyl)2 (P)3 (Ser/Thr)1. G13096 + UDP-D-xylose <=> G13097 + UDP (R12297, EC 2.4.2.-). Catalysed by glycosyltransferase-like protein LARGE: 115167589, large1 (115180809).
(11) (GalNAc)1 (GlcA)1 (GlcNAc)1 (Man)1 (Rib-ol)2 (Xyl)2 (P)3 (Ser/Thr)1 <=> (GalNAc)1 (GlcA)2 (GlcNAc)1 (Man)1 (Rib-ol)2 (Xyl)2 (P)3 (Ser/Thr)1. G13097 + UDP-D-glucuronate <=> G13098 + UDP (R12298, EC 2.4.1.-). Catalysed by glycosyltransferase-like protein LARGE: 115167589, large1.

Reaction sequence 85 (genes listed for only part of it):
(1) GTP <=> Formamidopyrimidine nucleoside triphosphate. Reaction R00428 (115153067, 115153069, 115162624, gch1, gch2), as in step 1 of reaction sequence 26.
(2) Formamidopyrimidine nucleoside triphosphate <=> 2,5-Diaminopyrimidine nucleoside triphosphate. Reaction R05046 (115153067, 115153069, 115162624, gch1, gch2), as in step 2 of reaction sequence 26.
(3) 2,5-Diaminopyrimidine nucleoside triphosphate <=> 2,5-Diamino-6-(5'-triphosphoryl-3',4'-trihydroxy-2'-oxopentyl)-amino-4-oxopyrimidine. Reaction R05048 (115153067, 115153069, 115162624, gch1, gch2), as in step 3 of reaction sequence 26.
(4) 2,5-Diamino-6-(5'-triphosphoryl-3',4'-trihydroxy-2'-oxopentyl)-amino-4-oxopyrimidine <=> 7,8-Dihydroneopterin 3'-triphosphate. Reaction R04639 (115153067, 115153069, 115162624, gch1, gch2), as in step 4 of reaction sequence 26.
(5) 7,8-Dihydroneopterin 3'-triphosphate <=> Dihydroneopterin phosphate. Reaction R04638. No gene is listed for this step.
(6) Dihydroneopterin phosphate <=> 7,8-Dihydroneopterin. Reaction R04621. No gene is listed for this step.
* Alternative to steps 5-6: 7,8-Dihydroneopterin 3'-triphosphate <=> 7,8-Dihydroneopterin. 7,8-Dihydroneopterin 3'-triphosphate + 3 H2O <=> 7,8-Dihydroneopterin + 3 Orthophosphate (R04620, EC 3.1.3.1). Catalysed by alkaline phosphatase: alp3 (115163619), 115207714.
(7) 7,8-Dihydroneopterin <=> 6-(Hydroxymethyl)-7,8-dihydropterin. Reaction R03504. No gene is listed for this step.
(8) 6-(Hydroxymethyl)-7,8-dihydropterin <=> 6-Hydroxymethyl-7,8-dihydropterin diphosphate. Reaction R03503. No gene is listed for this step.
(9) From the product of step 7: 6-(Hydroxymethyl)-7,8-dihydropterin <=> Dihydropteroate. Reaction R03066. No gene is listed for this step.
(10) From the product of step 8: 6-Hydroxymethyl-7,8-dihydropterin diphosphate <=> Dihydropteroate. Reaction R03067. No gene is listed for this step.
(11) Dihydropteroate <=> Dihydrofolate. ATP + Dihydropteroate + L-Glutamate <=> ADP + Orthophosphate + Dihydrofolate (R02237, EC 6.3.2.17). Catalysed by folylpolyglutamate synthase: fpgs (115160006), 115199926.
(12) Dihydrofolate <=> Tetrahydrofolate. Tetrahydrofolate + NAD+ <=> Dihydrofolate + NADH + H+ (R00936, EC 1.5.1.3). Catalysed by dihydrofolate reductase: zgc:153031 (115152188), dhfr (115200563). Alternatively: Tetrahydrofolate + NADP+ <=> Dihydrofolate + NADPH + H+ (R00939, EC 1.5.1.3). Catalysed by dihydrofolate reductase: zgc:153031, dhfr.

Reaction sequence 86 (genes listed for only part of it):
(1) 1-Phosphatidyl-D-myo-inositol <=> (GlcNAc)1 (Ino-P)1. UDP-N-acetyl-D-glucosamine + 1-Phosphatidyl-D-myo-inositol <=> UDP + G00143 (R05916, EC 2.4.1.198). Catalysed by phosphatidylinositol N-acetylglucosaminyltransferase subunit A: piga (115161209); phosphatidylinositol N-acetylglucosaminyltransferase subunit H: pigh (115154746); phosphatidylinositol N-acetylglucosaminyltransferase subunit C: pigc (115192427); phosphatidylinositol N-acetylglucosaminyltransferase subunit Q: 115200510; phosphatidylinositol N-acetylglucosaminyltransferase subunit P: pigp (115154228); dolichol phosphate-mannose biosynthesis regulatory protein: dpm2 (115159972), 115203746; phosphatidylinositol N-acetylglucosaminyltransferase subunit Y: pyurf (115197464).
(2) (GlcNAc)1 (Ino-P)1 <=> (GlcN)1 (Ino-P)1. G00143 + H2O <=> G00144 + Acetate (R05917, EC 3.5.1.89). Catalysed by N-acetylglucosaminylphosphatidylinositol deacetylase: pigl (115148851).
(3) (GlcN)1 (Ino-P)1 <=> (GlcN)1 (Ino(acyl)-P)1. Reaction R05918. No gene is listed for this step.
(4) (GlcN)1 (Ino(acyl)-P)1 <=> (GlcN)1 (Ino(acyl)-P)1 (Man)1. Dolichyl phosphate D-mannose + G00145 <=> Dolichyl phosphate + G00146 (R05919, EC 2.4.1.-). Catalysed by GPI mannosyltransferase 1 subunit M: pigm (115195651); GPI mannosyltransferase 1 subunit X: pigx (115158349).
(5) (GlcN)1 (Ino(acyl)-P)1 (Man)1 <=> (GlcN)1 (Ino(acyl)-P)1 (Man)2. G00146 + Dolichyl phosphate D-mannose <=> G13128 + Dolichyl phosphate (R12350, EC 2.4.1.-). Catalysed by GPI mannosyltransferase 2: 115184561.
(6) (GlcN)1 (Ino(acyl)-P)1 (Man)2 <=> (GlcN)1 (Ino(acyl)-P)1 (Man)2 (EtN)1 (P)1. G13128 + Phosphatidylethanolamine <=> G00148 + 1,2-Diacyl-sn-glycerol (R12351, EC 2.7.-.-). Catalysed by GPI ethanolamine phosphate transferase 1: pign (115152217).
(7) (GlcN)1 (Ino(acyl)-P)1 (Man)2 (EtN)1 (P)1 <=> (GlcN)1 (Ino(acyl)-P)1 (Man)3 (EtN)1 (P)1. Dolichyl phosphate D-mannose + G00148 <=> Dolichyl phosphate + G00149 (R05922, EC 2.4.1.-). Catalysed by GPI mannosyltransferase 3: pigb (115167219).
(8) (GlcN)1 (Ino(acyl)-P)1 (Man)3 (EtN)1 (P)1 <=> (GlcN)1 (Ino(acyl)-P)1 (Man)3 (EtN)2 (P)2. Phosphatidylethanolamine + G00149 <=> 1,2-Diacyl-sn-glycerol + G13044 (R08107, EC 2.7.-.-). Catalysed by GPI ethanolamine phosphate transferase 3 subunit O: pigo (115159477).
(9) (GlcN)1 (Ino(acyl)-P)1 (Man)3 (EtN)2 (P)2 <=> (GlcN)1 (Ino(acyl)-P)1 (Man)3 (EtN)3 (P)3. Reaction R12702. No gene is listed for this step.

Reaction sequence 87:
(1) L-Glutamine <=> Carbamoyl phosphate. 2 ATP + L-Glutamine + HCO3- + H2O <=> 2 ADP + Orthophosphate + L-Glutamate + Carbamoyl phosphate (R00575, EC 6.3.5.5). Catalysed by carbamoyl-phosphate synthase / aspartate carbamoyltransferase / dihydroorotase: 115174751, cad (115192272).
(2) Carbamoyl phosphate <=> N-Carbamoyl-L-aspartate. Carbamoyl phosphate + L-Aspartate <=> Orthophosphate + N-Carbamoyl-L-aspartate (R01397, EC 2.1.3.2). Catalysed by carbamoyl-phosphate synthase / aspartate carbamoyltransferase / dihydroorotase: 115174751, cad.
(3) N-Carbamoyl-L-aspartate <=> (S)-Dihydroorotate. (S)-Dihydroorotate + H2O <=> N-Carbamoyl-L-aspartate (R01993, EC 3.5.2.3). Catalysed by carbamoyl-phosphate synthase / aspartate carbamoyltransferase / dihydroorotase: 115174751, cad.
(4) (S)-Dihydroorotate <=> Orotate. (S)-Dihydroorotate + Quinone <=> Orotate + Hydroquinone (R01868, EC 1.3.5.2). Catalysed by dihydroorotate dehydrogenase: dhodh (115167363).
(5) Orotate + 5-Phospho-alpha-D-ribose 1-diphosphate <=> Orotidine 5'-phosphate. Orotidine 5'-phosphate + Diphosphate <=> Orotate + 5-Phospho-alpha-D-ribose 1-diphosphate (R01870, EC 2.4.2.10). Catalysed by uridine monophosphate synthetase: 115156098, umps (115160685).
(6) Orotidine 5'-phosphate <=> UMP. Orotidine 5'-phosphate <=> UMP + CO2 (R00965, EC 4.1.1.23). Catalysed by uridine monophosphate synthetase: 115156098, umps.

Reaction sequence 88 (genes listed for only part of it):
(1) Propanoyl-CoA <=> Propenoyl-CoA. Electron-transferring flavoprotein + Propanoyl-CoA <=> Reduced electron-transferring flavoprotein + Propenoyl-CoA (R04432, EC 1.3.8.1). Catalysed by butyryl-CoA dehydrogenase: 115159775, 115203884. Alternatively: Propanoyl-CoA + Oxygen <=> Propenoyl-CoA + Hydrogen peroxide (R12356, EC 1.3.3.6). Catalysed by acyl-CoA oxidase: 115178807, acox3, acox1.
(2) Propenoyl-CoA <=> 3-Hydroxypropionyl-CoA. 3-Hydroxypropionyl-CoA <=> Propenoyl-CoA + H2O (R03045, EC 4.2.1.17). Catalysed by enoyl-CoA hydratase: echs1; enoyl-CoA hydratase / 3-hydroxyacyl-CoA dehydrogenase / 3,2-trans-enoyl-CoA isomerase: ehhadh; enoyl-CoA hydratase / long-chain 3-hydroxyacyl-CoA dehydrogenase: 115162017, hadhab.
(3) 3-Hydroxypropionyl-CoA <=> 3-Hydroxypropanoate. 3-Hydroxypropanoate + CoA <=> 3-Hydroxypropionyl-CoA + H2O (R03158, EC 3.1.2.4). Catalysed by 3-hydroxyisobutyryl-CoA hydrolase: hibch (115160656).
(4) 3-Hydroxypropanoate <=> 3-Oxopropanoate. Reaction R01608. No gene is listed for this step.
(5) 3-Oxopropanoate <=> Acetyl-CoA. 3-Oxopropanoate + CoA + NAD+ <=> Acetyl-CoA + CO2 + NADH + H+ (R00705, EC 1.2.1.18, 1.2.1.27). Catalysed by malonate-semialdehyde dehydrogenase (acetylating) / methylmalonate-semialdehyde dehydrogenase: 115171379, 115172593, 115174498. Alternatively: 3-Oxopropanoate + CoA + NADP+ <=> Acetyl-CoA + CO2 + NADPH + H+ (R00706, EC 1.2.1.18). Catalysed by malonate-semialdehyde dehydrogenase (acetylating) / methylmalonate-semialdehyde dehydrogenase: 115171379, 115172593, 115174498.

Reaction sequence 89 (genes listed for only part of it):
(1) [Protein]-L-serine + UDP-N-acetyl-D-galactosamine <=> Tn antigen. UDP-N-acetyl-D-galactosamine + [Protein]-L-serine <=> UDP + Tn antigen (R05907, EC 2.4.1.41). Catalysed by polypeptide N-acetylgalactosaminyltransferase: 115164324, 115197432.
(2) Tn antigen <=> Thomsen-Friedenreich antigen. UDP-D-galactose + Tn antigen <=> UDP + Thomsen-Friedenreich antigen (R05908, EC 2.4.1.122). Catalysed by glycoprotein-N-acetylgalactosamine 3-beta-galactosyltransferase: 115165492.
(3) Thomsen-Friedenreich antigen <=> (Gal)1 (GalNAc)1 (GlcNAc)1 (Ser/Thr)1. UDP-N-acetyl-D-glucosamine + Thomsen-Friedenreich antigen <=> UDP + G00025 (R05912, EC 2.4.1.102). Catalysed by N-acetylglucosaminyltransferase 3, mucin type: 115193000, 115207120; beta-1,6-N-acetylglucosaminyltransferase 4: 115149331.
(4) From the product of step 1: Tn antigen <=> (GalNAc)1 (GlcNAc)1 (Ser/Thr)1. Reaction R05909. No gene is listed for this step.
(5) (GalNAc)1 (GlcNAc)1 (Ser/Thr)1 <=> (GalNAc)1 (GlcNAc)2 (Ser/Thr)1. UDP-N-acetyl-D-glucosamine + G00028 <=> UDP + G00029 (R05915, EC 2.4.1.148). Catalysed by N-acetylglucosaminyltransferase 3, mucin type: 115193000, 115207120.
(6) From the product of step 1: Tn antigen <=> (GalNAc)1 (GlcNAc)1 (Ser/Thr)1. Reaction R05910. No gene is listed for this step.

Reaction sequence 90 (genes listed for only part of it):
(1) (Glc)3 (GlcNAc)2 (Man)9 (Asn)1 <=> (Glc)2 (GlcNAc)2 (Man)9 (Asn)1. H2O + G00009 <=> beta-D-Glucose + G00171 (R05979, EC 3.2.1.106). Catalysed by mannosyl-oligosaccharide glucosidase: mogs (115192010), 115202092.
(2) (Glc)2 (GlcNAc)2 (Man)9 (Asn)1 <=> (Glc)1 (GlcNAc)2 (Man)9 (Asn)1. H2O + G00171 <=> D-Glucose + G00010 (R05980, EC 3.2.1.207). Catalysed by mannosyl-oligosaccharide alpha-1,3-glucosidase: 115168724, ganaba (115204297), 115205583.
(3) (Glc)1 (GlcNAc)2 (Man)9 (Asn)1 <=> (GlcNAc)2 (Man)9 (Asn)1. H2O + G00010 <=> D-Glucose + G00011 (R05981, EC 3.2.1.207). Catalysed by mannosyl-oligosaccharide alpha-1,3-glucosidase: 115168724, ganaba, 115205583.
(4) (GlcNAc)2 (Man)9 (Asn)1 <=> (GlcNAc)2 (Man)8 (Asn)1. Reaction R06722. No gene is listed for this step.
(5) (GlcNAc)2 (Man)8 (Asn)1 <=> (GlcNAc)2 (Man)5 (Asn)1. G10694 + 3 H2O <=> G00012 + 3 D-Mannose (R12479, EC 3.2.1.113). Catalysed by mannosyl-oligosaccharide alpha-1,2-mannosidase: 115155774, 115174842, 115175593, 115177123.

Reaction sequence 91 (genes listed for only part of it):
(1) [Protein]-L-serine <=> (Xyl)1 (Ser)1. UDP-D-xylose + [Protein]-L-serine <=> UDP + G00154 (R05925, EC 2.4.2.26). Catalysed by protein xylosyltransferase: 115147275, 115177878.
(2) (Xyl)1 (Ser)1 <=> (Gal)1 (Xyl)1 (Ser)1. UDP-D-galactose + G00154 <=> UDP + G00155 (R05926, EC 2.4.1.133). Catalysed by xylosylprotein 4-beta-galactosyltransferase: 115205710.
(3) (Gal)1 (Xyl)1 (Ser)1 <=> (Gal)2 (Xyl)1 (Ser)1. Reaction R05927. No gene is listed for this step.
(4) (Gal)2 (Xyl)1 (Ser)1 <=> (Gal)2 (GlcA)1 (Xyl)1 (Ser)1. UDP-D-glucuronate + G00156 <=> UDP + G00157 (R05928, EC 2.4.1.135). Catalysed by galactosylgalactosylxylosylprotein 3-beta-glucuronosyltransferase 3: b3gat3 (115194688).

Reaction sequence 92 (genes listed for only part of it):
(1) 3-Phospho-D-glycerate <=> 3-Phosphonooxypyruvate. 3-Phospho-D-glycerate + NAD+ <=> 3-Phosphonooxypyruvate + NADH + H+ (R01513, EC 1.1.1.95). Catalysed by D-3-phosphoglycerate dehydrogenase / 2-oxoglutarate reductase: 115156035, 115160744.
(2) 3-Phosphonooxypyruvate <=> O-Phospho-L-serine. O-Phospho-L-serine + 2-Oxoglutarate <=> 3-Phosphonooxypyruvate + L-Glutamate (R04173, EC 2.6.1.52). Catalysed by phosphoserine aminotransferase: psat1 (115200666).
(3) O-Phospho-L-serine <=> L-Serine. Reaction R00582. No gene is listed for this step.

Reaction sequence 93 (genes listed for only part of it):
(1) Cholic acid <=> Choloyl-CoA. Reaction R02794. No gene is listed for this step.
(2) Choloyl-CoA <=> Taurocholate. Choloyl-CoA + Taurine <=> CoA + Taurocholate (R03720, EC 2.3.1.65). Catalysed by bile acid-CoA:amino acid N-acyltransferase: 115208005.
(3) From the product of step 1: Choloyl-CoA <=> Glycocholate. Choloyl-CoA + Glycine <=> CoA + Glycocholate (R03718, EC 2.3.1.65). Catalysed by bile acid-CoA:amino acid N-acyltransferase: 115208005.

Reaction sequence 94 (genes listed for only part of it):
(1) N-Acylsphingosine <=> Galactosylceramide. UDP-alpha-D-galactose + N-Acylsphingosine <=> UDP + Galactosylceramide (R01500, EC 2.4.1.47). Catalysed by ceramide galactosyltransferase: ugt8 (115184006), 115184007.
(2) Galactosylceramide <=> Sulfatide. Reaction R04017. No gene is listed for this step.
(3) New starting compound: 1-Alkyl-2-acylglycerol <=> Galactosyl-1-alkyl-2-acylglycerol. 1-Alkyl-2-acylglycerol + UDP-alpha-D-galactose <=> Galactosyl-1-alkyl-2-acylglycerol + UDP (R10804, EC 2.4.1.47). Catalysed by ceramide galactosyltransferase: ugt8, 115184007.
(4) Galactosyl-1-alkyl-2-acylglycerol <=> Seminolipid. Reaction R10805. No gene is listed for this step.

Reaction sequence 95 (genes listed for only part of it):
(1) Phosphatidate <=> CDP-diacylglycerol. CTP + Phosphatidate <=> Diphosphate + CDP-diacylglycerol (R01799, EC 2.7.7.41). Catalysed by phosphatidate cytidylyltransferase: cds2 (115164291), 115165041, 115200359, 115200629.
(2) CDP-diacylglycerol <=> Phosphatidylserine. Reaction R01800. No gene is listed for this step.
(3) Phosphatidylserine <=> Phosphatidylethanolamine. Phosphatidylserine <=> Phosphatidylethanolamine + CO2 (R02055, EC 4.1.1.65). Catalysed by phosphatidylserine decarboxylase: 115159710.

Reaction sequence 96 (genes listed for only part of it):
(1) Octanoyl-[acp] <=> [Glycine cleavage system H]-N6-octanoyl-L-lysine. Octanoyl-[acp] + Glycine cleavage system H <=> [Glycine cleavage system H]-N6-octanoyl-L-lysine + Acyl-carrier protein (R12428, EC 2.3.1.181). Catalysed by lipoyl(octanoyl) transferase 2: lipt2 (115162902).
(2) [Glycine cleavage system H]-N6-octanoyl-L-lysine <=> Dihydrolipoylprotein. Reaction R12424. No gene is listed for this step.
(3) Dihydrolipoylprotein <=> Enzyme N6-(dihydrolipoyl)lysine. Dihydrolipoylprotein + Lipoyl-carrier protein E2 <=> Glycine cleavage system H + Enzyme N6-(dihydrolipoyl)lysine (R12432, EC 2.3.1.204). Catalysed by lipoyltransferase 1: lipt1 (115196254).

Reaction sequence 97 (genes listed for only part of it):
(1) myo-Inositol <=> D-Glucuronate. myo-Inositol + Oxygen <=> D-Glucuronate + H2O (R01184, EC 1.13.99.1). Catalysed by inositol oxygenase: miox (115197245).
(2) D-Glucuronate <=> D-Glucuronate 1-phosphate. ATP + D-Glucuronate <=> ADP + D-Glucuronate 1-phosphate (R01476, EC 2.7.1.43). Catalysed by glucuronokinase: gkup (115206180).
(3) D-Glucuronate 1-phosphate <=> UDP-glucuronate. Reaction R01381. No gene is listed for this step.

Further reactions:
* 4alpha-Methyl-5alpha-ergosta-8,14,24(28)-trien-3beta-ol <=> 4alpha-Methylfecosterol. 4alpha-Methyl-5alpha-ergosta-8,14,24(28)-trien-3beta-ol + NADPH + H+ <=> 4alpha-Methylfecosterol + NADP+ (R07483, EC 1.3.1.70). Catalysed by Delta14-sterol reductase: tm7sf2.
* 4alpha-Methylfecosterol <=> 24-Methylenelophenol (R07484, EC 5.3.3.5). Catalysed by cholestenol Delta-isomerase: ebp.
* Delta7-Avenasterol <=> 5-Dehydroavenasterol. Delta7-Avenasterol + 2 Ferrocytochrome b5 + Oxygen + 2 H+ <=> 5-Dehydroavenasterol + 2 Ferricytochrome b5 + 2 H2O (R07486, EC 1.14.19.20). Catalysed by Delta7-sterol 5-desaturase: sc5d, 115193389.
* Isofucosterol <=> beta-Sitosterol. Isofucosterol + NADPH + H+ <=> beta-Sitosterol + NADP+ (R07488, EC 1.3.1.-). Catalysed by Delta24-sterol reductase: dhcr24.

The pathway described above: Metabolic pathways - Salmo trutta (river trout)
KEGG pathway stru01100
